De Novo Triacylglycerol Biosynthesis TG(15:0/20:1(11Z)/20:3(8Z,11Z,14Z)) (SMP0089001, PW090020)

Organism: Rattus norvegicus
Category: Metabolic

Summary:
A triglyceride (TG, triacylglycerol, TAG, or triacylglyceride) is an ester derived from glycerol and three fatty acids. Triglycerides are the main constituents of body fat in humans and other animals, as well as vegetable fat. They are also present in the blood to enable the bidirectional transference of adipose fat and blood glucose from the liver, and are a major component of human skin oils (Wikipedia). De novo biosynthesis of triglycerides is also known as the phosphatidic acid pathway, and it is mainly associated with the liver and adipose tissue. All membrane-localized enzymes are coloured dark green in the image. First, dihydroxyacetone phosphate (or glycerone phosphate) from glycolysis is used by the cytosolic enzyme glycerol-3-phosphate dehydrogenase [NAD(+)] to synthesize sn-glycerol 3-phosphate. Second, the mitochondrial outer membrane enzyme glycerol-3-phosphate acyltransferase esterifies an acyl-group to the sn-1 position of sn-glycerol 3-phosphate to form 1-acyl-sn-glycerol 3-phosphate (lysophosphatidic acid or LPA). The next three steps are localized to the endoplasmic reticulum membrane. The enzyme 1-acyl-sn-glycerol-3-phosphate acyltransferase converts LPA into phosphatidic acid (1,2-diacyl-sn-glycerol 3-phosphate) by esterifying an acyl-group to the sn-2 position of the glycerol backbone. Next, magnesium-dependent phosphatidate phosphatase catalyzes the conversion of phosphatidic acid into diacylglycerol. Last, the enzyme diacylglycerol O-acyltransferase synthesizes triacylglycerol from diacylglycerol and a fatty acyl-CoA.

Steps:
1. NADH + Dihydroxyacetone phosphate + Hydrogen Ion => NAD + Glycerol 3-phosphate; enzyme: Glycerol-3-phosphate dehydrogenase [NAD(+)], cytoplasmic (Gpd1l)
2. Pentadecanoyl-CoA + Glycerol 3-phosphate => Coenzyme A + LPA(15:0/0:0); enzyme: Glycerol-3-phosphate acyltransferase 2, mitochondrial (Gpat2)
3. Transport: LPA(15:0/0:0) [Mitochondrial Outer Membrane] => LPA(15:0/0:0) [Endoplasmic Reticulum Membrane]
4. Gondoyl-CoA + LPA(15:0/0:0) => Coenzyme A + PA(15:0/20:1(11Z)); enzyme: 1-acylglycerol-3-phosphate O-acyltransferase 1
5. Water + PA(15:0/20:1(11Z)) => DG(15:0/20:1(11Z)/0:0) + Phosphate; enzyme: Lipin 2
6. DG(15:0/20:1(11Z)/0:0) + Dihomo-gamma-Linolenoyl-CoA => Coenzyme A + TG(15:0/20:1(11Z)/20:3(8Z,11Z,14Z)); enzyme: Diacylglycerol O-acyltransferase (Dgat1)

Linked pathways:
Glycolysis via Dihydroxyacetone phosphate

Proteins:
Glycerol-3-phosphate dehydrogenase [NAD(+)] (Gpd1l, D3ZAP9); Glycerol-3-phosphate acyltransferase 2, mitochondrial (Gpat2, D3ZI76); 1-acylglycerol-3-phosphate O-acyltransferase 1; Lipin 2; Diacylglycerol O-acyltransferase 1 (Dgat1, Q9ERM3)

Metabolites:
Coenzyme A; DG(15:0/20:1(11Z)/0:0); Dihomo-gamma-Linolenoyl-CoA; Dihydroxyacetone phosphate; Glycerol 3-phosphate; Gondoyl-CoA; Hydrogen Ion; LPA(15:0/0:0); NAD; NADH; PA(15:0/20:1(11Z)); Pentadecanoyl-CoA; Phosphate; TG(15:0/20:1(11Z)/20:3(8Z,11Z,14Z)); Water